Porphyrin and chlorophyll metabolism in Nitratifractor salsuginis (strain DSM 16511 / JCM 12458 / E9I37-1)
Subsystem of Path2Models BMID000000141595, a genome-scale metabolic model of Nitratifractor salsuginis (strain DSM 16511 / JCM 12458 / E9I37-1). It holds 23 reactions and 24 genes.
The model assigns no subsystems; reactions are grouped by the KEGG pathway of their KEGG reaction, so a group may be only a fragment of its pathway. Arrows are two-way because the pipeline did not curate directions.

reaction | equation | compartment | EC | gene rule | PMID
protoheme ferro-lyase (protoporphyrin-forming) | 2 H(+) + heme b ⇌ Fe(2+) + Protoporphyrin | intracellular | 4.99.1.1 | Nitsa_1107 or Nitsa_1340 or MetaCyc_GHWN_1137_MONOMER | -
S-Adenosyl-L-methionine:uroporphyrin-III C-methyltransferase | H(+) + 2 H(+) + siroheme ⇌ Fe(2+) + sirohydrochlorin | intracellular | 4.99.1.4 | Nitsa_1600 or MetaCyc_GHWN_1631_MONOMER | -
S-Adenosyl-L-methionine:uroporphyrin-III C-methyltransferase | H(+) + NADH(2-) + sirohydrochlorin ⇌ NAD(+) + dihydrosirohydrochlorin | intracellular | 1.3.1.76, 2.1.1.107 | Nitsa_1600 | -
S-adenosyl-L-methionine:uroporphyrin-III C-methyltransferase | H(+) + 2 S-adenosyl-L-homocysteine + dihydrosirohydrochlorin ⇌ 2 S-adenosyl-L-methionine + uroporphyrinogen III(8-) | intracellular | 2.1.1.107 | Nitsa_1611 | -
coproporphyrinogen-III:S-adenosyl-L-methionine oxidoreductase(decarboxylating) | 2 CO(2) + 2 5'-deoxyadenosine + protoporphyrinogen(2-) + 2 L-methionine zwitterion ⇌ 2 S-adenosyl-L-methionine + coproporphyrinogen III(4-) | intracellular | 1.3.99.22 | Nitsa_0259 or Nitsa_0636 or MetaCyc_GHWN_273_MONOMER or MetaCyc_GHWN_657_MONOMER | -
S-adenosyl-L-methionine:magnesium-protoporphyrin-IX O-methyltransferase | S-adenosyl-L-homocysteine + magnesium-protoporphyrin IX 13-monomethyl ester ⇌ S-adenosyl-L-methionine + Mg-protoporphyrin | intracellular | 2.1.1.11 | - | -
Magnesium-protoporphyrin IX chelatase | H2O + ATP + Mg(2+) + Protoporphyrin ⇌ 3 H(+) + ADP + phosphate + Mg-protoporphyrin | intracellular | 6.6.1.1 | MetaCyc_GHWN_12_MONOMER | -
Uroporphyrinogen-III carboxy-lyase | 4 H(+) + uroporphyrinogen III(8-) ⇌ 4 CO(2) + coproporphyrinogen III(4-) | intracellular | 4.1.1.37 | Nitsa_1010 or MetaCyc_GHWN_1037_MONOMER | -
Uroporphyrinogen I carboxy-lyase | 4 H(+) + uroporphyrinogen I ⇌ 4 CO(2) + coproporphyrinogen I | intracellular | 4.1.1.37 | Nitsa_1010 or MetaCyc_GHWN_1037_MONOMER | -
Coproporphyrinogen:oxygen oxidoreductase(decarboxylating) | 2 H(+) + dioxygen + coproporphyrinogen III(4-) ⇌ 2 CO(2) + 2 H2O + protoporphyrinogen(2-) | intracellular | 1.3.3.3 | Nitsa_0259 or Nitsa_0636 | -
protoporphyrinogen-IX:oxygen oxidoreductase | 3 hydrogen peroxide + Protoporphyrin ⇌ protoporphyrinogen(2-) + 3 dioxygen | intracellular | 1.3.3.4 | - | -
magnesium-protoporphyrin-IX 13-monomethyl ester,NADPH:oxygen oxidoreductase (hydroxylating) | H2O + NADP(+) + 131-hydroxy-magnesium-protoporphyrin IX 13-monomethyl ester ⇌ H(+) + dioxygen + NADPH + magnesium-protoporphyrin IX 13-monomethyl ester | intracellular | 1.14.13.81 | - | -
magnesium-protoporphyrin-IX 13-monomethyl ester,NADPH:oxygen oxidoreductase (hydroxylating) | 2 H2O + NADP(+) + 131-oxo-magnesium-protoporphyrin IX 13-monomethyl ester ⇌ H(+) + dioxygen + NADPH + 131-hydroxy-magnesium-protoporphyrin IX 13-monomethyl ester | intracellular | 1.14.13.81 | - | -
magnesium-protoporphyrin-IX 13-monomethyl ester,NADPH:oxygen oxidoreductase (hydroxylating) | 2 H2O + NADP(+) + divinyl protochlorophyllide a ⇌ H(+) + dioxygen + NADPH + 131-oxo-magnesium-protoporphyrin IX 13-monomethyl ester | intracellular | 1.14.13.81 | - | -
Hydroxymethylbilane hydro-lyase(cyclizing) | H2O + uroporphyrinogen III(8-) ⇌ preuroporphyrinogen(8-) | intracellular | 4.2.1.75 | Nitsa_0456 | -
porphobilinogen:(4-[2-carboxyethyl]-3-[carboxymethyl]pyrrol-2-yl)methyltransferase (hydrolysing) | H2O + 4 porphobilinogen(1-) ⇌ 4 NH4(+) + preuroporphyrinogen(8-) | intracellular | 2.5.1.61, 4.2.1.24, 4.3.1.8 | Nitsa_0904 | -
5-aminolevulinate hydro-lyase (adding 5-aminolevulinate and cyclizing; porphobilinogen-forming) | H(+) + 2 H2O + porphobilinogen(1-) ⇌ 2 5-aminolevulinate | intracellular | 4.2.1.24 | Nitsa_1920 or MetaCyc_GHWN_1961_MONOMER | -
(S)-4-Amino-5-oxopentanoate 4,5-aminomutase | 5-aminolevulinate ⇌ (S)-4-amino-5-oxopentanoic acid zwitterion | intracellular | 5.4.3.8 | Nitsa_0744 or MetaCyc_GHWN_765_MONOMER | -
L-glutamate-semialdehyde: NADP+ oxidoreductase(L-glutamyl-tRNA(Glu)-forming) | H(+) + NADPH + L-glutamyl-tRNA(Glu) ⇌ (S)-4-amino-5-oxopentanoic acid zwitterion + NADP(+) + tRNA(Glu) | intracellular | 1.2.1.70 | Nitsa_0900 or MetaCyc_GHWN_925_MONOMER | -
Chlorophyllide-a:NADP+ 7,8-oxidoreductase | H(+) + NADPH + monovinyl protochlorophyllide a ⇌ NADP(+) + chlorophyllide a | intracellular | 1.3.1.33 | - | -
ATP-dependent ferredoxin:protochlorophyllide-a 7,8-oxidoreductase | reduced ferredoxin + 2 ATP + chlorophyllide a ⇌ oxidized ferredoxin + 2 ADP + 2 phosphate + monovinyl protochlorophyllide a | intracellular | 1.3.7.7 | - | -
chlorophyllide-a:NADP+ oxidoreductase | H(+) + NADPH + divinyl protochlorophyllide a ⇌ NADP(+) + monovinyl protochlorophyllide a | intracellular | 1.3.1.33, 1.3.1.75 | - | -
L-glutamate:tRNA(Glu) ligase (AMP-forming) | ATP + L-glutamate + tRNA(Glu) ⇌ diphosphate(3-) + AMP + L-glutamyl-tRNA(Glu) | intracellular | 6.1.1.17, 6.1.1.24 | Nitsa_1315 or Nitsa_1987 or MetaCyc_GHWN_2033_MONOMER | -